One subsystem of Path2Models BMID000000142590, a genome-scale metabolic model of Corynebacterium pseudotuberculosis 31: 2 reactions and 1 gene.
The model assigns no subsystems; reactions are grouped by the KEGG pathway of their KEGG reaction, so a group may be only a fragment of its pathway. Arrows are two-way because the pipeline did not curate directions.

- H(+) + NADH(2-) + 1-naphthaldehyde <=> (1-naphthyl)methanol + NAD(+) in the intracellular. 1-hydroxymethylnaphthalene:NAD+ oxidoreductase (EC 1.1.1.1), encoded by Cp31_1883.
- H(+) + NADH(2-) + 2-naphthaldehyde <=> (2-naphthyl)methanol + NAD(+) in the intracellular. (2-naphthyl)methanol:NAD+ oxidoreductase (EC 1.1.1.1, 1.1.1.90), encoded by Cp31_1883.

Subsystem: Naphthalene degradation